AGORA 1.03 Plesiomonas shigelloides 302-73: Biotin metabolism
Organism: Plesiomonas shigelloides 302-73
17 reactions and 12 genes.

1. 8-amino-7-oxononanoate synthase, EC 2.3.1.47
   L-alanine + proton + Pimeloyl-CoA <-> 8-Amino-7-oxononanoate + carbon dioxide + Coenzyme A  (cytosol)
   Genes: g.31988.CDS.2441

2. adenosylmethionine-8-amino-7-oxononanoate transaminase, EC 2.6.1.62
   8-Amino-7-oxononanoate + S-Adenosyl-L-methionine <-> S-Adenosyl-4-methylthio-2-oxobutanoate + 7,8-Diaminononanoate  (cytosol)
   Genes: 1315976.3.peg.1936

3. dethiobiotin synthase, EC 6.3.3.3
   ATP + carbon dioxide + 7,8-Diaminononanoate -> ADP + Dethiobiotin + 3 proton + hydrogenphosphate  (cytosol)
   Genes: 1315976.3.peg.1932

4. Biotin synthase, EC 2.8.1.6
   S-Adenosyl-L-methionine + Dethiobiotin + Sulfur -> Biotin + 5-Deoxyadenosine + proton + L-methionine  (cytosol)
   Genes: 1315976.3.peg.1935

5. 8-amino-7-oxononanoate synthase (pimeloyl-ACP), EC 2.3.1.47
   L-alanine + proton + Pimeloyl-ACP <-> 8-Amino-7-oxononanoate + acyl carrier protein + carbon dioxide  (cytosol)
   Genes: 1315976.3.peg.1934

6. biotin-[acetyl-CoA-carboxylase] ligase, irreversible
   Biotinyl-5-AMP + Diphosphate -> ATP + Biotin + proton  (cytosol)
   Genes: g.31988.CDS.2991

7. biotin-carboxyl-carrier-protein:carbon-dioxide ligase (ADP-forming)
   Holocarboxylase (biotin covalent bound to Lys residue of apoC) + ATP + Bicarbonate -> ADP + Carboxybiotin-carboxyl-carrier protein + proton + hydrogenphosphate  (cytosol)
   Genes: (g.31988.CDS.1106 or g.31988.CDS.1012) and g.31988.CDS.2991 and g.31988.CDS.1401 and g.31988.CDS.2991

8. Biotinidase (Biotin), EC 3.5.1.12
   Biocytin + Water -> Biotin + L-lysinium(1+)  (cytosol)
   Genes: g.31988.CDS.1527

9. Malonyl-CoA condensation catalyzed by FabH
   proton + Malonyl-[acyl-carrier protein] + Malonyl-CoA methyl ester -> 3-ketoglutaryl-ACP methyl ester + carbon dioxide + Coenzyme A  (cytosol)
   Genes: 1315976.3.peg.1933

10. 3-ketoacyl-ACP-reductase (FabG)
   3-ketoglutaryl-ACP methyl ester + proton + Nicotinamide adenine dinucleotide phosphate - reduced -> 3-hydroxyglutaryl-ACP methyl ester + Nicotinamide adenine dinucleotide phosphate  (cytosol)
   Genes: 1315976.3.peg.1933

11. 3-hydroxyacyl-ACP-dehydratase (FabZ)
   3-hydroxyglutaryl-ACP methyl ester -> Enoylglutaryl-ACP methyl ester + Water  (cytosol)
   Genes: 1315976.3.peg.1933

12. Enoyl-ACP-reductase (FabI)
   Enoylglutaryl-ACP methyl ester + proton + Nicotinamide adenine dinucleotide phosphate - reduced -> Glutaryl-ACP methyl ester + Nicotinamide adenine dinucleotide phosphate  (cytosol)
   Genes: 1315976.3.peg.1933

13. Glutaryl-ACP condensation catalyzed by FabB or FabF
   Glutaryl-ACP methyl ester + proton + Malonyl-[acyl-carrier protein] -> 3-ketopimeloyl-ACP methyl ester + acyl carrier protein + carbon dioxide  (cytosol)
   Genes: 1315976.3.peg.1933

14. 3-ketoacyl-ACP-reductase (FabG)
   3-ketopimeloyl-ACP methyl ester + proton + Nicotinamide adenine dinucleotide phosphate - reduced -> 3-hydroxypimeloyl-ACP methyl ester + Nicotinamide adenine dinucleotide phosphate  (cytosol)
   Genes: 1315976.3.peg.1933

15. 3-hydroxyacyl-ACP-dehydratase (FabZ)
   3-hydroxypimeloyl-ACP methyl ester -> Enoylpimeloyl-ACP methyl ester + Water  (cytosol)
   Genes: 1315976.3.peg.1933

16. Enoyl-ACP-reductase (FabI)
   Enoylpimeloyl-ACP methyl ester + proton + Nicotinamide adenine dinucleotide phosphate - reduced -> Nicotinamide adenine dinucleotide phosphate + Pimeloyl-ACP methyl ester  (cytosol)
   Genes: 1315976.3.peg.1933

17. Cleavage of ester from pimeloyl-ACP methyl ester (BioH)
   Water + Pimeloyl-ACP methyl ester -> proton + methanol + Pimeloyl-ACP  (cytosol)
   Genes: 1315976.3.peg.1163